Biosynthesis of cofactors - Staphylococcus aureus subsp. aureus N315 (MRSA/VSSA)
KEGG pathway sau01240
Organism: Staphylococcus aureus subsp. aureus N315 (MRSA/VSSA) (Prokaryotes > Bacteria > Bacilli > Staphylococcus)
Genes are placed on KEGG's reference pathway by orthology. The organism may not use every step.
Class: Pathway map

## Riboflavin biosynthesis, plants and bacteria, GTP => riboflavin/FMN/FAD (module M00125, complete in this genome)
1) GTP => 2,5-Diamino-6-(5-phospho-D-ribosylamino)pyrimidin-4(3H)-one. GTP + 4 H2O <=> Formate + 2,5-Diamino-6-(5-phospho-D-ribosylamino)pyrimidin-4(3H)-one + 2 Orthophosphate (R00425, EC 3.5.4.25). Catalysed by 3,4-dihydroxy 2-butanone 4-phosphate synthase / GTP cyclohydrolase II: ribA (SA1587).
2) 2,5-Diamino-6-(5-phospho-D-ribosylamino)pyrimidin-4(3H)-one => 5-Amino-6-(5'-phosphoribosylamino)uracil. 2,5-Diamino-6-(5-phospho-D-ribosylamino)pyrimidin-4(3H)-one + H2O <=> 5-Amino-6-(5'-phosphoribosylamino)uracil + Ammonia (R03459, EC 3.5.4.26). Catalysed by diaminohydroxyphosphoribosylaminopyrimidine deaminase / 5-amino-6-(5-phosphoribosylamino)uracil reductase: ribD (SA1589).
3) 5-Amino-6-(5'-phosphoribosylamino)uracil => 5-Amino-6-(5'-phospho-D-ribitylamino)uracil. 5-Amino-6-(5'-phospho-D-ribitylamino)uracil + NADP+ <=> 5-Amino-6-(5'-phosphoribosylamino)uracil + NADPH + H+ (R03458, EC 1.1.1.193). Catalysed by diaminohydroxyphosphoribosylaminopyrimidine deaminase / 5-amino-6-(5-phosphoribosylamino)uracil reductase: ribD.
4) 5-Amino-6-(5'-phospho-D-ribitylamino)uracil => 5-Amino-6-(1-D-ribitylamino)uracil. 5-Amino-6-(5'-phospho-D-ribitylamino)uracil + H2O <=> 5-Amino-6-(1-D-ribitylamino)uracil + Orthophosphate (R07280, EC 3.1.3.104). Catalysed by 5-amino-6-(5-phospho-D-ribitylamino)uracil phosphatase: SA0832.
5) New starting compound: D-Ribulose 5-phosphate => L-3,4-Dihydroxybutan-2-one 4-phosphate. D-Ribulose 5-phosphate <=> L-3,4-Dihydroxybutan-2-one 4-phosphate + Formate (R07281, EC 4.1.99.12). Catalysed by 3,4-dihydroxy 2-butanone 4-phosphate synthase / GTP cyclohydrolase II: ribA.
6) 5-Amino-6-(1-D-ribitylamino)uracil + L-3,4-Dihydroxybutan-2-one 4-phosphate => 6,7-Dimethyl-8-(D-ribityl)lumazine. 5-Amino-6-(1-D-ribitylamino)uracil + L-3,4-Dihydroxybutan-2-one 4-phosphate <=> 6,7-Dimethyl-8-(D-ribityl)lumazine + 2 H2O + Orthophosphate (R04457, EC 2.5.1.78). Catalysed by 6,7-dimethyl-8-ribityllumazine synthase: ribH (SA1586).
7) 6,7-Dimethyl-8-(D-ribityl)lumazine => Riboflavin. 2 6,7-Dimethyl-8-(D-ribityl)lumazine <=> Riboflavin + 5-Amino-6-(1-D-ribitylamino)uracil (R00066, EC 2.5.1.9). Catalysed by riboflavin synthase: ribB (SA1588).
8) Riboflavin => FMN. ATP + Riboflavin <=> ADP + FMN (R00549, EC 2.7.1.26). Catalysed by riboflavin kinase / FMN adenylyltransferase: ribC (SA1115).
9) FMN => FAD. ATP + FMN <=> Diphosphate + FAD (R00161, EC 2.7.7.2). Catalysed by riboflavin kinase / FMN adenylyltransferase: ribC.

## Menaquinone biosynthesis, chorismate (+ polyprenyl-PP) => menaquinol (module M00116, complete in this genome)
1) Chorismate <=> Isochorismate (R01717, EC 5.4.4.2). Catalysed by menaquinone-specific isochorismate synthase: ORFID:SA0895 (SA0895).
2) Isochorismate => 2-Succinyl-5-enolpyruvyl-6-hydroxy-3-cyclohexene-1-carboxylate. Isochorismate + 2-Oxoglutarate <=> 2-Succinyl-5-enolpyruvyl-6-hydroxy-3-cyclohexene-1-carboxylate + CO2 (R08165, EC 2.2.1.9). Catalysed by 2-succinyl-5-enolpyruvyl-6-hydroxy-3-cyclohexene-1-carboxylate synthase: menD (SA0896).
3) 2-Succinyl-5-enolpyruvyl-6-hydroxy-3-cyclohexene-1-carboxylate => (1R,6R)-6-Hydroxy-2-succinylcyclohexa-2,4-diene-1-carboxylate. 2-Succinyl-5-enolpyruvyl-6-hydroxy-3-cyclohexene-1-carboxylate <=> (1R,6R)-6-Hydroxy-2-succinylcyclohexa-2,4-diene-1-carboxylate + Pyruvate (R08166, EC 4.2.99.20). Catalysed by 2-succinyl-6-hydroxy-2,4-cyclohexadiene-1-carboxylate synthase: ORFID:SA0897 (SA0897).
4) (1R,6R)-6-Hydroxy-2-succinylcyclohexa-2,4-diene-1-carboxylate => 2-Succinylbenzoate. 2-Succinylbenzoate + H2O <=> (1R,6R)-6-Hydroxy-2-succinylcyclohexa-2,4-diene-1-carboxylate (R04031, EC 4.2.1.113). Catalysed by o-succinylbenzoate synthase: menC (SA1614).
5) 2-Succinylbenzoate => 2-Succinylbenzoyl-CoA. ATP + 2-Succinylbenzoate + CoA <=> AMP + Diphosphate + 2-Succinylbenzoyl-CoA (R04030, EC 6.2.1.26). Catalysed by o-succinylbenzoate---CoA ligase: menE (SA1615).
6) 2-Succinylbenzoyl-CoA => 1,4-Dihydroxy-2-naphthoyl-CoA. 2-Succinylbenzoyl-CoA <=> 1,4-Dihydroxy-2-naphthoyl-CoA + H2O (R07263, EC 4.1.3.36). Catalysed by naphthoate synthase: menB (SA0898).
7) 1,4-Dihydroxy-2-naphthoyl-CoA => 1,4-Dihydroxy-2-naphthoate. 1,4-Dihydroxy-2-naphthoyl-CoA + H2O <=> 1,4-Dihydroxy-2-naphthoate + CoA (R07262, EC 3.1.2.28). Catalysed by 1,4-dihydroxy-2-naphthoyl-CoA hydrolase: SA0805.
8) 1,4-Dihydroxy-2-naphthoate + all-trans-Polyprenyl diphosphate => Demethylmenaquinol. all-trans-Polyprenyl diphosphate + 1,4-Dihydroxy-2-naphthoate <=> Demethylmenaquinol + Diphosphate + CO2 (R10757, EC 2.5.1.74). Catalysed by 1,4-dihydroxy-2-naphthoate polyprenyltransferase: ORFID:SA0894 (SA0894).
9) Demethylmenaquinol => Menaquinol. Demethylmenaquinol + S-Adenosyl-L-methionine <=> Menaquinol + S-Adenosyl-L-homocysteine (R09736, EC 2.1.1.163). Catalysed by demethylmenaquinone methyltransferase / 2-methoxy-6-polyprenyl-1,4-benzoquinol methylase: gerCB (SA1303).

## Heme biosynthesis, bacteria, glutamyl-tRNA => coproporphyrin III => heme (module M00926, complete in this genome)
1) L-Glutamyl-tRNA(Glu) => (S)-4-Amino-5-oxopentanoate. L-Glutamyl-tRNA(Glu) + NADPH + H+ <=> (S)-4-Amino-5-oxopentanoate + tRNA(Glu) + NADP+ (R04109, EC 1.2.1.70). Catalysed by glutamyl-tRNA reductase: hemA (SA1496).
2) (S)-4-Amino-5-oxopentanoate => 5-Aminolevulinate. 5-Aminolevulinate <=> (S)-4-Amino-5-oxopentanoate (R02272, EC 5.4.3.8). Catalysed by glutamate-1-semialdehyde 2,1-aminomutase: hemL (SA1491), gsaB (SA1681).
3) 5-Aminolevulinate => Porphobilinogen. 2 5-Aminolevulinate <=> Porphobilinogen + 2 H2O (R00036, EC 4.2.1.24). Catalysed by porphobilinogen synthase: hemB (SA1492).
4) Porphobilinogen => Hydroxymethylbilane. 4 Porphobilinogen + H2O <=> Hydroxymethylbilane + 4 Ammonia (R00084, EC 2.5.1.61). Catalysed by hydroxymethylbilane synthase: hemC (SA1494).
5) Hydroxymethylbilane => Uroporphyrinogen III. Hydroxymethylbilane <=> Uroporphyrinogen III + H2O (R03165, EC 4.2.1.75). Catalysed by uroporphyrinogen-III synthase: hemD (SA1493).
6) Uroporphyrinogen III => Coproporphyrinogen III. Uroporphyrinogen III <=> Coproporphyrinogen III + 4 CO2 (R03197, EC 4.1.1.37). Catalysed by uroporphyrinogen decarboxylase: hemE (SA1652).
7) Coproporphyrinogen III => Coproporphyrin III. Coproporphyrinogen III + 3 Oxygen <=> Coproporphyrin III + 3 Hydrogen peroxide (R04178, EC 1.3.3.15). Catalysed by protoporphyrinogen/coproporphyrinogen III oxidase: hemY (SA1650).
8) Coproporphyrin III => Fe-coproporphyrin III. Fe-coproporphyrin III + 2 H+ <=> Coproporphyrin III + Fe2+ (R11329, EC 4.99.1.9). Catalysed by protoporphyrin/coproporphyrin ferrochelatase: hemH (SA1651).
9) Fe-coproporphyrin III => Heme. Fe-coproporphyrin III + 2 Hydrogen peroxide <=> Heme + 2 CO2 + 4 H2O (R11522, EC 1.3.98.5). Catalysed by hydrogen peroxide-dependent heme synthase: SA0544.

## Tetrahydrofolate biosynthesis, GTP => THF (module M00126, complete in this genome)
1) GTP => Formamidopyrimidine nucleoside triphosphate. GTP + H2O <=> Formamidopyrimidine nucleoside triphosphate (R00428, EC 3.5.4.16). Catalysed by GTP cyclohydrolase IB: SA0524.
2) Formamidopyrimidine nucleoside triphosphate => 2,5-Diaminopyrimidine nucleoside triphosphate. Formamidopyrimidine nucleoside triphosphate + H2O <=> 2,5-Diaminopyrimidine nucleoside triphosphate + Formate (R05046, EC 3.5.4.16). Catalysed by GTP cyclohydrolase IB: SA0524.
3) 2,5-Diaminopyrimidine nucleoside triphosphate <=> 2,5-Diamino-6-(5'-triphosphoryl-3',4'-trihydroxy-2'-oxopentyl)-amino-4-oxopyrimidine (R05048, EC 3.5.4.16). Catalysed by GTP cyclohydrolase IB: SA0524.
4) 2,5-Diamino-6-(5'-triphosphoryl-3',4'-trihydroxy-2'-oxopentyl)-amino-4-oxopyrimidine => 7,8-Dihydroneopterin 3'-triphosphate. 7,8-Dihydroneopterin 3'-triphosphate + H2O <=> 2,5-Diamino-6-(5'-triphosphoryl-3',4'-trihydroxy-2'-oxopentyl)-amino-4-oxopyrimidine (R04639, EC 3.5.4.16). Catalysed by GTP cyclohydrolase IB: SA0524.
5) 7,8-Dihydroneopterin 3'-triphosphate => Dihydroneopterin phosphate. Reaction R04638. No gene is listed for this step.
6) Dihydroneopterin phosphate => 7,8-Dihydroneopterin. Reaction R04621. No gene is listed for this step.
  Alternative to steps 5-6: 7,8-Dihydroneopterin 3'-triphosphate => 7,8-Dihydroneopterin. 7,8-Dihydroneopterin 3'-triphosphate + 3 H2O <=> 7,8-Dihydroneopterin + 3 Orthophosphate (R04620, EC 3.1.3.1). Catalysed by alkaline phosphatase: phoB (SA2420).
7) 7,8-Dihydroneopterin => 6-(Hydroxymethyl)-7,8-dihydropterin. 7,8-Dihydroneopterin <=> Glycolaldehyde + 6-(Hydroxymethyl)-7,8-dihydropterin (R03504, EC 4.1.2.25). Catalysed by 7,8-dihydroneopterin aldolase/epimerase/oxygenase: folB (SA0473).
8) 6-(Hydroxymethyl)-7,8-dihydropterin => 6-Hydroxymethyl-7,8-dihydropterin diphosphate. ATP + 6-(Hydroxymethyl)-7,8-dihydropterin <=> AMP + 6-Hydroxymethyl-7,8-dihydropterin diphosphate (R03503, EC 2.7.6.3). Catalysed by 2-amino-4-hydroxy-6-hydroxymethyldihydropteridine diphosphokinase: folK (SA0474).
9) From the product of step 7: 6-(Hydroxymethyl)-7,8-dihydropterin => Dihydropteroate. 6-(Hydroxymethyl)-7,8-dihydropterin + 4-Aminobenzoate <=> Dihydropteroate + H2O (R03066, EC 2.5.1.15). Catalysed by dihydropteroate synthase: folP (SA0472).
10) From the product of step 8: 6-Hydroxymethyl-7,8-dihydropterin diphosphate => Dihydropteroate. 6-Hydroxymethyl-7,8-dihydropterin diphosphate + 4-Aminobenzoate <=> Diphosphate + Dihydropteroate (R03067, EC 2.5.1.15). Catalysed by dihydropteroate synthase: folP.
11) Dihydropteroate => Dihydrofolate. ATP + Dihydropteroate + L-Glutamate <=> ADP + Orthophosphate + Dihydrofolate (R02237, EC 6.3.2.12, 6.3.2.17). Catalysed by dihydrofolate synthase / folylpolyglutamate synthase: folC (SA1487).
12) Dihydrofolate <=> Tetrahydrofolate. Tetrahydrofolate + NAD+ <=> Dihydrofolate + NADH + H+ (R00936, EC 1.5.1.3). Catalysed by dihydrofolate reductase: dfrA (SA1259). Alternatively: Tetrahydrofolate + NADP+ <=> Dihydrofolate + NADPH + H+ (R00939, EC 1.5.1.3). Catalysed by dihydrofolate reductase: dfrA.

## Pyrimidine ribonucleotide biosynthesis, UMP => UDP/UTP,CDP/CTP (module M00052, complete in this genome)
1) UMP <=> UDP. ATP + UMP <=> ADP + UDP (R00158, EC 2.7.4.22). Catalysed by uridylate kinase: smbA (SA1101).
2) UDP <=> UTP. ATP + UDP <=> ADP + UTP (R00156, EC 2.7.4.6). Catalysed by nucleoside-diphosphate kinase: ndk (SA1301).
3) UTP => CTP. ATP + UTP + Ammonia <=> ADP + Orthophosphate + CTP (R00571, EC 6.3.4.2). Catalysed by CTP synthase: ctrA (SA1929). Alternatively: ATP + UTP + L-Glutamine + H2O <=> ADP + Orthophosphate + CTP + L-Glutamate (R00573, EC 6.3.4.2). Catalysed by CTP synthase: ctrA.
4) CTP <=> CDP. ATP + CDP <=> ADP + CTP (R00570, EC 2.7.4.6). Catalysed by nucleoside-diphosphate kinase: ndk.

## Pantothenate biosynthesis, valine/L-aspartate => pantothenate (module M00119, complete in this genome)
1) L-Valine <=> 3-Methyl-2-oxobutanoic acid. L-Valine + 2-Oxoglutarate <=> 3-Methyl-2-oxobutanoic acid + L-Glutamate (R01214, EC 2.6.1.42). Catalysed by branched-chain amino acid aminotransferase: ilvE (SA0512).
2) 3-Methyl-2-oxobutanoic acid => 2-Dehydropantoate. 5,10-Methylenetetrahydrofolate + 3-Methyl-2-oxobutanoic acid + H2O <=> Tetrahydrofolate + 2-Dehydropantoate (R01226, EC 2.1.2.11). Catalysed by 3-methyl-2-oxobutanoate hydroxymethyltransferase: panB (SA2392).
3) 2-Dehydropantoate => (R)-Pantoate. (R)-Pantoate + NADP+ <=> 2-Dehydropantoate + NADPH + H+ (R02472, EC 1.1.1.169). Catalysed by 2-dehydropantoate 2-reductase: ORFID:SA2232 (SA2232), ORFID:SA2393 (SA2393).
4) New starting compound: L-Aspartate => beta-Alanine. L-Aspartate <=> beta-Alanine + CO2 (R00489, EC 4.1.1.11). Catalysed by aspartate 1-decarboxylase: panD (SA2390).
5) (R)-Pantoate + beta-Alanine => Pantothenate. ATP + (R)-Pantoate + beta-Alanine <=> AMP + Diphosphate + Pantothenate (R02473, EC 6.3.2.1). Catalysed by pantoate--beta-alanine ligase: panC (SA2391).

## Coenzyme A biosynthesis, pantothenate => CoA (module M00120, complete in this genome)
1) Pantothenate => D-4'-Phosphopantothenate. ATP + Pantothenate <=> ADP + D-4'-Phosphopantothenate (R03018, EC 2.7.1.33). Catalysed by type II pantothenate kinase: ORFID:SA1932 (SA1932).
2) D-4'-Phosphopantothenate => (R)-4'-Phosphopantothenoyl-L-cysteine. CTP + D-4'-Phosphopantothenate + L-Cysteine <=> CMP + Diphosphate + (R)-4'-Phosphopantothenoyl-L-cysteine (R04231, EC 6.3.2.5). Catalysed by phosphopantothenoylcysteine decarboxylase / phosphopantothenate---cysteine ligase: ORFID:SA1054 (SA1054).
3) (R)-4'-Phosphopantothenoyl-L-cysteine => Pantetheine 4'-phosphate. (R)-4'-Phosphopantothenoyl-L-cysteine <=> Pantetheine 4'-phosphate + CO2 (R03269, EC 4.1.1.36). Catalysed by phosphopantothenoylcysteine decarboxylase / phosphopantothenate---cysteine ligase: ORFID:SA1054.
4) Pantetheine 4'-phosphate => Dephospho-CoA. ATP + Pantetheine 4'-phosphate <=> Diphosphate + Dephospho-CoA (R03035, EC 2.7.7.3). Catalysed by pantetheine-phosphate adenylyltransferase: ORFID:SA0973 (SA0973).
5) Dephospho-CoA => CoA. ATP + Dephospho-CoA <=> ADP + CoA (R00130, EC 2.7.1.24). Catalysed by dephospho-CoA kinase: SA1511.

## Biotin biosynthesis, pimeloyl-ACP/CoA => biotin (module M00123, complete in this genome)
1) Pimeloyl-[acyl-carrier protein] => 8-Amino-7-oxononanoate. Pimeloyl-[acyl-carrier protein] + L-Alanine <=> 8-Amino-7-oxononanoate + Acyl-carrier protein + CO2 (R10124, EC 2.3.1.47). Catalysed by 8-amino-7-oxononanoate synthase: ORFID:SA2212 (SA2212).
2) New starting compound: Pimeloyl-CoA => 8-Amino-7-oxononanoate. Pimeloyl-CoA + L-Alanine <=> 8-Amino-7-oxononanoate + CoA + CO2 (R03210, EC 2.3.1.47). Catalysed by 8-amino-7-oxononanoate synthase: ORFID:SA2212.
3) 8-Amino-7-oxononanoate => 7,8-Diaminononanoate. S-Adenosyl-L-methionine + 8-Amino-7-oxononanoate <=> S-Adenosyl-4-methylthio-2-oxobutanoate + 7,8-Diaminononanoate (R03231, EC 2.6.1.62). Catalysed by adenosylmethionine---8-amino-7-oxononanoate aminotransferase: bioA (SA2214).
4) 7,8-Diaminononanoate => Dethiobiotin. ATP + 7,8-Diaminononanoate + CO2 <=> ADP + Orthophosphate + Dethiobiotin (R03182, EC 6.3.3.3). Catalysed by dethiobiotin synthetase: bioD (SA2215).
5) Dethiobiotin => Biotin. Dethiobiotin + Sulfur donor + 2 S-Adenosyl-L-methionine + 2 e- + 2 H+ <=> Biotin + 2 L-Methionine + 2 5'-Deoxyadenosine (R01078, EC 2.8.1.6). Catalysed by biotin synthase: bioB (SA2213).

## Molybdenum cofactor biosynthesis, GTP => molybdenum cofactor (module M00880, complete in this genome)
1) GTP => (8S)-3',8-Cyclo-7,8-dihydroguanosine 5'-triphosphate. GTP + S-Adenosyl-L-methionine + Reduced acceptor <=> (8S)-3',8-Cyclo-7,8-dihydroguanosine 5'-triphosphate + 5'-Deoxyadenosine + L-Methionine + Acceptor (R09394, EC 4.1.99.22). Catalysed by GTP 3',8-cyclase: moaA (SA2063).
2) (8S)-3',8-Cyclo-7,8-dihydroguanosine 5'-triphosphate => Precursor Z. (8S)-3',8-Cyclo-7,8-dihydroguanosine 5'-triphosphate + H2O <=> Precursor Z + Diphosphate (R11372, EC 4.6.1.17). Catalysed by cyclic pyranopterin monophosphate synthase: moaC (SA2069).
3) Precursor Z => Molybdopterin. Precursor Z + 2 Thiocarboxy-[sulfur-carrier protein] <=> Molybdopterin + 2 Sulfur-carrier protein (R09395, EC 2.8.1.12). Catalysed by molybdopterin synthase catalytic subunit: moaE (SA2066).
4) Molybdopterin => Adenylated molybdopterin. ATP + Molybdopterin <=> Diphosphate + Adenylated molybdopterin (R09726, EC 2.7.7.75). Catalysed by molybdopterin adenylyltransferase: moaB (SA2070).
5) Adenylated molybdopterin => Molybdoenzyme molybdenum cofactor. Adenylated molybdopterin + Molybdate <=> Molybdoenzyme molybdenum cofactor + AMP + H2O (R09735, EC 2.10.1.1). Catalysed by molybdopterin molybdotransferase: moeA (SA2068).

## Adenine ribonucleotide biosynthesis, IMP => ADP,ATP (module M00049, complete in this genome)
1) IMP => N6-(1,2-Dicarboxyethyl)-AMP. GTP + IMP + L-Aspartate <=> GDP + Orthophosphate + N6-(1,2-Dicarboxyethyl)-AMP (R01135, EC 6.3.4.4). Catalysed by adenylosuccinate synthase: purA (SA0016).
2) N6-(1,2-Dicarboxyethyl)-AMP => AMP. N6-(1,2-Dicarboxyethyl)-AMP <=> Fumarate + AMP (R01083, EC 4.3.2.2). Catalysed by adenylosuccinate lyase: purB (SA1724).
3) AMP => ADP. ATP + AMP <=> 2 ADP (R00127, EC 2.7.4.3). Catalysed by adenylate kinase: adk (SA2027).
4) ADP => ATP. ATP + NDP <=> ADP + Nucleoside triphosphate (R00331, EC 2.7.4.6). Catalysed by nucleoside-diphosphate kinase: ndk.

## C1-unit interconversion, prokaryotes (module M00140, complete in this genome)
1) Tetrahydrofolate => 5,10-Methylenetetrahydrofolate. 5,10-Methylenetetrahydrofolate + Glycine + H2O <=> Tetrahydrofolate + L-Serine (R00945, EC 2.1.2.1). Catalysed by glycine hydroxymethyltransferase: glyA (SA1915).
2) 5,10-Methylenetetrahydrofolate <=> 5,10-Methenyltetrahydrofolate. 5,10-Methylenetetrahydrofolate + NADP+ <=> 5,10-Methenyltetrahydrofolate + NADPH (R01220, EC 1.5.1.5). Catalysed by methylenetetrahydrofolate dehydrogenase (NADP+) / methenyltetrahydrofolate cyclohydrolase: folD (SA0915).
3) 5,10-Methenyltetrahydrofolate <=> 10-Formyltetrahydrofolate. 5,10-Methenyltetrahydrofolate + H2O <=> 10-Formyltetrahydrofolate + H+ (R01655, EC 3.5.4.9). Catalysed by methylenetetrahydrofolate dehydrogenase (NADP+) / methenyltetrahydrofolate cyclohydrolase: folD.
4) 10-Formyltetrahydrofolate => Tetrahydrofolate. Tetrahydrofolate + Formate + ATP <=> ADP + Orthophosphate + 10-Formyltetrahydrofolate (R00943, EC 6.3.4.3). Catalysed by formate--tetrahydrofolate ligase: fhs (SA1553).

## Lipoic acid biosynthesis, animals and bacteria, octanoyl-ACP => dihydrolipoyl-H => dihydrolipoyl-E2 (module M00883, complete in this genome)
1) Octanoyl-[acp] => [Glycine cleavage system H]-N6-octanoyl-L-lysine. Octanoyl-[acp] + Glycine cleavage system H <=> [Glycine cleavage system H]-N6-octanoyl-L-lysine + Acyl-carrier protein (R12428, EC 2.3.1.181). Catalysed by lipoyl(octanoyl) transferase: SA1363.
2) [Glycine cleavage system H]-N6-octanoyl-L-lysine => Dihydrolipoylprotein. [Glycine cleavage system H]-N6-octanoyl-L-lysine + [Fe-S] cluster scaffold protein carrying a [4Fe-4S]2+ cluster + 2 S-Adenosyl-L-methionine + 2 Reduced [2Fe-2S] ferredoxin + 8 H+ <=> Dihydrolipoylprotein + [Fe-S] cluster scaffold protein + 2 Hydrogen sulfide + 4 Fe2+ + 2 L-Methionine + 2 5'-Deoxyadenosine + 2 Oxidized [2Fe-2S] ferredoxin (R12424, EC 2.8.1.8). Catalysed by lipoyl synthase: lipA (SA0785).
3) Dihydrolipoylprotein => Enzyme N6-(dihydrolipoyl)lysine. Dihydrolipoylprotein + Lipoyl-carrier protein E2 <=> Glycine cleavage system H + Enzyme N6-(dihydrolipoyl)lysine (R12432, EC 2.3.1.204). Catalysed by lipoyl-[GcvH]:protein N-lipoyltransferase: SA0546.

## Heme biosynthesis, plants and bacteria, glutamate => heme (module M00121, partly present)
1) L-Glutamate => L-Glutamyl-tRNA(Glu). tRNA(Glu) + L-Glutamate + ATP <=> L-Glutamyl-tRNA(Glu) + Diphosphate + AMP (R05578, EC 6.1.1.24). Catalysed by nondiscriminating glutamyl-tRNA synthetase: gltX (SA0486).
2) L-Glutamyl-tRNA(Glu) => (S)-4-Amino-5-oxopentanoate. Reaction R04109 (hemA), as in step 1 of module M00926.
3) (S)-4-Amino-5-oxopentanoate => 5-Aminolevulinate. Reaction R02272 (hemL, gsaB), as in step 2 of module M00926.
4) 5-Aminolevulinate => Porphobilinogen. Reaction R00036 (hemB), as in step 3 of module M00926.
5) Porphobilinogen => Hydroxymethylbilane. Reaction R00084 (hemC), as in step 4 of module M00926.
6) Hydroxymethylbilane => Uroporphyrinogen III. Reaction R03165 (hemD), as in step 5 of module M00926.
7) Uroporphyrinogen III => Coproporphyrinogen III. Reaction R03197 (hemE), as in step 6 of module M00926.
8) Coproporphyrinogen III => Protoporphyrinogen IX. Reaction R03220 or R06895. No gene is listed for this step.
9) Protoporphyrinogen IX => Protoporphyrin. Protoporphyrinogen IX + 3 Oxygen <=> Protoporphyrin + 3 Hydrogen peroxide (R03222, EC 1.3.3.4). Catalysed by protoporphyrinogen/coproporphyrinogen III oxidase: hemY.
10) Protoporphyrin => Heme. Protoporphyrin + Fe2+ <=> Heme + 2 H+ (R00310, EC 4.98.1.1). Catalysed by protoporphyrin/coproporphyrin ferrochelatase: hemH.

## Pimeloyl-ACP biosynthesis, BioC-BioH pathway, malonyl-ACP => pimeloyl-ACP (module M00572, partly present)
1) Malonyl-[acyl-carrier protein] => Malonyl-[acp] methyl ester. Reaction R09543. No gene is listed for this step.
2) Malonyl-[acp] methyl ester => 3-Ketoglutaryl-[acp] methyl ester. Malonyl-[acp] methyl ester + Malonyl-[acyl-carrier protein] <=> 3-Ketoglutaryl-[acp] methyl ester + CO2 + Acyl-carrier protein (R10115, EC 2.3.1.179). Catalysed by 3-oxoacyl-[acyl-carrier-protein] synthase II: fab (SA0843).
3) 3-Ketoglutaryl-[acp] methyl ester => 3-Hydroxyglutaryl-[acp] methyl ester. 3-Ketoglutaryl-[acp] methyl ester + NADPH + H+ <=> 3-Hydroxyglutaryl-[acp] methyl ester + NADP+ (R10116, EC 1.1.1.100). Catalysed by 3-oxoacyl-[acyl-carrier protein] reductase: fabG (SA1074), ORFID:SA1123 (SA1123).
4) 3-Hydroxyglutaryl-[acp] methyl ester => Enoylglutaryl-[acp] methyl ester. 3-Hydroxyglutaryl-[acp] methyl ester <=> Enoylglutaryl-[acp] methyl ester + H2O (R10117, EC 4.2.1.59). Catalysed by 3-hydroxyacyl-[acyl-carrier-protein] dehydratase: SA1901.
5) Enoylglutaryl-[acp] methyl ester => Glutaryl-[acp] methyl ester. Enoylglutaryl-[acp] methyl ester + NADPH + H+ <=> Glutaryl-[acp] methyl ester + NADP+ (R10118, EC 1.3.1.10). Catalysed by enoyl-[acyl-carrier protein] reductase I: fabI (SA0869).
6) Glutaryl-[acp] methyl ester => 3-Ketopimeloyl-[acp] methyl ester. Glutaryl-[acp] methyl ester + Malonyl-[acyl-carrier protein] <=> 3-Ketopimeloyl-[acp] methyl ester + CO2 + Acyl-carrier protein (R10119, EC 2.3.1.179). Catalysed by 3-oxoacyl-[acyl-carrier-protein] synthase II: fab.
7) 3-Ketopimeloyl-[acp] methyl ester => 3-Hydroxypimeloyl-[acp] methyl ester. 3-Ketopimeloyl-[acp] methyl ester + NADPH + H+ <=> 3-Hydroxypimeloyl-[acp] methyl ester + NADP+ (R10120, EC 1.1.1.100). Catalysed by 3-oxoacyl-[acyl-carrier protein] reductase: fabG, ORFID:SA1123.
8) 3-Hydroxypimeloyl-[acp] methyl ester => Enoylpimeloyl-[acp] methyl ester. 3-Hydroxypimeloyl-[acp] methyl ester <=> Enoylpimeloyl-[acp] methyl ester + H2O (R10121, EC 4.2.1.59). Catalysed by 3-hydroxyacyl-[acyl-carrier-protein] dehydratase: SA1901.
9) Enoylpimeloyl-[acp] methyl ester => Pimeloyl-[acyl-carrier protein] methyl ester. Enoylpimeloyl-[acp] methyl ester + NADPH + H+ <=> Pimeloyl-[acyl-carrier protein] methyl ester + NADP+ (R10122, EC 1.3.1.10). Catalysed by enoyl-[acyl-carrier protein] reductase I: fabI.
10) Pimeloyl-[acyl-carrier protein] methyl ester => Pimeloyl-[acyl-carrier protein]. Reaction R09725. No gene is listed for this step.

## Siroheme biosynthesis, glutamyl-tRNA => siroheme (module M00846, partly present)
1) L-Glutamyl-tRNA(Glu) => (S)-4-Amino-5-oxopentanoate. Reaction R04109 (hemA), as in step 1 of module M00926.
2) (S)-4-Amino-5-oxopentanoate => 5-Aminolevulinate. Reaction R02272 (hemL, gsaB), as in step 2 of module M00926.
3) 5-Aminolevulinate => Porphobilinogen. Reaction R00036 (hemB), as in step 3 of module M00926.
4) Porphobilinogen => Hydroxymethylbilane. Reaction R00084 (hemC), as in step 4 of module M00926.
5) Hydroxymethylbilane => Uroporphyrinogen III. Reaction R03165 (hemD), as in step 5 of module M00926.
6) Uroporphyrinogen III => Precorrin 2. 2 S-Adenosyl-L-methionine + Uroporphyrinogen III <=> 2 S-Adenosyl-L-homocysteine + Precorrin 2 (R03194, EC 2.1.1.107). Catalysed by uroporphyrin-III C-methyltransferase: nasF (SA2186).
7) Precorrin 2 => Sirohydrochlorin. Precorrin 2 + NAD+ <=> Sirohydrochlorin + NADH + H+ (R03947, EC 1.3.1.76). Catalysed by precorrin-2 dehydrogenase: ORFID:SA2412 (SA2412).
8) Sirohydrochlorin => Siroheme. Reaction R02864. No gene is listed for this step.

## De novo pyrimidine biosynthesis, glutamine (+ PRPP) => UMP (module M00051, partly present)
1) L-Glutamine => Carbamoyl phosphate. 2 ATP + L-Glutamine + HCO3- + H2O <=> 2 ADP + Orthophosphate + L-Glutamate + Carbamoyl phosphate (R00575, EC 6.3.5.5). Catalysed by carbamoyl-phosphate synthase large subunit: pyrAB (SA1046); carbamoyl-phosphate synthase small subunit: pyrAA (SA1045).
2) Carbamoyl phosphate => N-Carbamoyl-L-aspartate. Carbamoyl phosphate + L-Aspartate <=> Orthophosphate + N-Carbamoyl-L-aspartate (R01397, EC 2.1.3.2). Catalysed by aspartate carbamoyltransferase catalytic subunit: pyrB (SA1043).
3) N-Carbamoyl-L-aspartate => (S)-Dihydroorotate. (S)-Dihydroorotate + H2O <=> N-Carbamoyl-L-aspartate (R01993, EC 3.5.2.3). Catalysed by dihydroorotase: pyrC (SA1044).
4) (S)-Dihydroorotate => Orotate. (S)-Dihydroorotate + Fumarate <=> Orotate + Succinate (R01867, EC 1.3.98.1). Catalysed by dihydroorotate dehydrogenase (fumarate): ORFID:SA2375 (SA2375).
5) Orotate + 5-Phospho-alpha-D-ribose 1-diphosphate => Orotidine 5'-phosphate. Orotidine 5'-phosphate + Diphosphate <=> Orotate + 5-Phospho-alpha-D-ribose 1-diphosphate (R01870, EC 2.4.2.10). Catalysed by orotate phosphoribosyltransferase: pyrE (SA1048).
6) Orotidine 5'-phosphate => UMP. Orotidine 5'-phosphate <=> UMP + CO2 (R00965, EC 4.1.1.23). Catalysed by orotidine-5'-phosphate decarboxylase: pyrF (SA1047).

## Further reactions
  Adenylyl-[sulfur-carrier protein] => Thiocarboxy-[sulfur-carrier protein]. [Enzyme]-S-sulfanylcysteine + Adenylyl-[sulfur-carrier protein] + Reduced acceptor <=> AMP + Thiocarboxy-[sulfur-carrier protein] + [Enzyme]-cysteine + Acceptor (R07461, EC 2.8.1.4). Catalysed by tRNA uracil 4-sulfurtransferase: ORFID:SA1537 (SA1537).
  4-Amino-2-methyl-5-(phosphooxymethyl)pyrimidine => 4-Amino-5-hydroxymethyl-2-methylpyrimidine diphosphate. ATP + 4-Amino-2-methyl-5-(phosphooxymethyl)pyrimidine <=> ADP + 4-Amino-5-hydroxymethyl-2-methylpyrimidine diphosphate (R04509, EC 2.7.4.7). Catalysed by hydroxymethylpyrimidine/phosphomethylpyrimidine kinase: thiD (SA1896).
  4-Amino-5-hydroxymethyl-2-methylpyrimidine diphosphate + 2-(2-Carboxy-4-methylthiazol-5-yl)ethyl phosphate => Thiamin monophosphate. 4-Amino-5-hydroxymethyl-2-methylpyrimidine diphosphate + 2-(2-Carboxy-4-methylthiazol-5-yl)ethyl phosphate <=> Thiamin monophosphate + Diphosphate + CO2 (R10712, EC 2.5.1.3). Catalysed by thiamine-phosphate pyrophosphorylase: thiE (SA1894).
  2-Methoxy-6-all-trans-polyprenyl-1,4-benzoquinol => 5-Methoxy-2-methyl-3-(all-trans-polyprenyl)benzene-1,4-diol. S-Adenosyl-L-methionine + 2-Methoxy-6-all-trans-polyprenyl-1,4-benzoquinol <=> S-Adenosyl-L-homocysteine + 5-Methoxy-2-methyl-3-(all-trans-polyprenyl)benzene-1,4-diol (R09737, EC 2.1.1.201). Catalysed by demethylmenaquinone methyltransferase / 2-methoxy-6-polyprenyl-1,4-benzoquinol methylase: gerCB.
  Nicotinate D-ribonucleotide => Deamino-NAD+. ATP + Nicotinate D-ribonucleotide <=> Diphosphate + Deamino-NAD+ (R03005, EC 2.7.7.18). Catalysed by nicotinate-nucleotide adenylyltransferase: SA1422.
  Deamino-NAD+ => NAD+. ATP + Deamino-NAD+ + Ammonia <=> AMP + Diphosphate + NAD+ (R00189, EC 6.3.1.5). Catalysed by NAD+ synthase: nadE (SA1728).
  D-Fructose 6-phosphate => D-Mannose 6-phosphate. D-Mannose 6-phosphate <=> D-Fructose 6-phosphate (R00772, EC 5.3.1.8). Catalysed by mannose-6-phosphate isomerase: ORFID:SA1945 (SA1945), pmi (SA2435).
  D-Glucose 1-phosphate => UDP-glucose. UTP + D-Glucose 1-phosphate <=> Diphosphate + UDP-glucose (R00289, EC 2.7.7.9). Catalysed by UTP--glucose-1-phosphate uridylyltransferase: gtaB (SA2288).
  Thiamin monophosphate => Thiamine. Thiamin monophosphate + H2O <=> Thiamine + Orthophosphate (R02135, EC 3.1.3.1). Catalysed by alkaline phosphatase: phoB.
  Thiamine => Thiamin diphosphate. ATP + Thiamine <=> AMP + Thiamin diphosphate (R00619, EC 2.7.6.2). Catalysed by thiamine pyrophosphokinase: SA1066.
  Pimelate => Pimeloyl-CoA. ATP + Pimelate + CoA <=> AMP + Diphosphate + Pimeloyl-CoA (R03209, EC 6.2.1.14). Catalysed by 6-carboxyhexanoate--CoA ligase: ORFID:SA2211 (SA2211).
  3-Aminopropanal => beta-Alanine. 3-Aminopropanal + NAD+ + H2O <=> beta-Alanine + NADH + H+ (R00904, EC 1.2.1.3). Catalysed by aldehyde dehydrogenase (NAD+): aldA (SA0162), ORFID:SA1924 (SA1924).
  8-Amino-7-(carboxyamino)nonanoate => Dethiobiotin. 8-Amino-7-(carboxyamino)nonanoate + ATP <=> Dethiobiotin + ADP + Orthophosphate (R12934, EC 6.3.3.3). Catalysed by dethiobiotin synthetase: bioD.
  [Lipoyl-carrier protein E2]-N6-octanoyl-L-lysine => Enzyme N6-(dihydrolipoyl)lysine. [Lipoyl-carrier protein E2]-N6-octanoyl-L-lysine + [Fe-S] cluster scaffold protein carrying a [4Fe-4S]2+ cluster + 2 S-Adenosyl-L-methionine + 2 Reduced [2Fe-2S] ferredoxin + 8 H+ <=> Enzyme N6-(dihydrolipoyl)lysine + [Fe-S] cluster scaffold protein + 2 Hydrogen sulfide + 4 Fe2+ + 2 L-Methionine + 2 5'-Deoxyadenosine + 2 Oxidized [2Fe-2S] ferredoxin (R12423, EC 2.8.1.8). Catalysed by lipoyl synthase: lipA.
  D-Ribose 5-phosphate + D-Glyceraldehyde 3-phosphate + L-Glutamine => Pyridoxal phosphate. D-Ribose 5-phosphate + D-Glyceraldehyde 3-phosphate + L-Glutamine <=> Pyridoxal phosphate + L-Glutamate + 3 H2O + Orthophosphate (R10089, EC 4.3.3.6). Catalysed by pyridoxal 5'-phosphate synthase pdxS subunit: SA0477; pyridoxal 5'-phosphate synthase pdxT subunit: SA0478.
  Chorismate => 4-Amino-4-deoxychorismate. Chorismate + L-Glutamine <=> 4-Amino-4-deoxychorismate + L-Glutamate (R01716, EC 2.6.1.85). Catalysed by para-aminobenzoate synthetase component II: ORFID:SA0668 (SA0668); para-aminobenzoate synthetase component I: ORFID:SA0669 (SA0669).
  4-Amino-4-deoxychorismate => 4-Aminobenzoate. 4-Amino-4-deoxychorismate <=> 4-Aminobenzoate + Pyruvate (R05553, EC 4.1.3.38). Catalysed by 4-amino-4-deoxychorismate lyase: ORFID:SA0670 (SA0670).
  Heme => Heme O. Heme + H2O + trans,trans-Farnesyl diphosphate <=> Heme O + Diphosphate (R07411, EC 2.5.1.141). Catalysed by heme o synthase: ctaB (SA0965).
  Heme O => Heme A. Heme O + H2O + 2 Acceptor <=> Heme A + 2 Reduced acceptor (R07412, EC 1.17.99.9). Catalysed by heme a synthase: ORFID:SA0964 (SA0964).
  GTP => 7,8-Dihydroneopterin 3'-triphosphate. GTP + H2O <=> 7,8-Dihydroneopterin 3'-triphosphate + Formate (R00424, EC 3.5.4.16). Catalysed by GTP cyclohydrolase IB: SA0524.
  7,8-Dihydroneopterin 3'-triphosphate => 6-Pyruvoyltetrahydropterin. 7,8-Dihydroneopterin 3'-triphosphate <=> 6-Pyruvoyltetrahydropterin + Triphosphate (R04286, EC 4.2.3.12). Catalysed by 6-pyruvoyltetrahydropterin/6-carboxytetrahydropterin synthase: SA0666.
  4-Methyl-5-(2-phosphooxyethyl)thiazole + 4-Amino-5-hydroxymethyl-2-methylpyrimidine diphosphate => Thiamin monophosphate. 4-Amino-5-hydroxymethyl-2-methylpyrimidine diphosphate + 4-Methyl-5-(2-phosphooxyethyl)thiazole <=> Diphosphate + Thiamin monophosphate (R03223, EC 2.5.1.3). Catalysed by thiamine-phosphate pyrophosphorylase: thiE.
  NAD+ => NADP+. ATP + NAD+ <=> ADP + NADP+ (R00104, EC 2.7.1.23). Catalysed by NAD+ kinase: SA0865.
  Dihydrofolate <=> Folate. Dihydrofolate + NAD+ <=> Folate + NADH + H+ (R02235, EC 1.5.1.3). Catalysed by dihydrofolate reductase: dfrA.
  Folate => Tetrahydrofolate. Tetrahydrofolate + 2 NAD+ <=> Folate + 2 NADH + 2 H+ (R00937, EC 1.5.1.3). Catalysed by dihydrofolate reductase: dfrA.
  Tetrahydrofolate <=> THF-L-glutamate. ATP + Tetrahydrofolate + L-Glutamate <=> ADP + Orthophosphate + THF-L-glutamate (R00942, EC 6.3.2.17). Catalysed by dihydrofolate synthase / folylpolyglutamate synthase: folC.
  Folate => Tetrahydrofolate. Tetrahydrofolate + 2 NADP+ <=> Folate + 2 NADPH + 2 H+ (R00940, EC 1.5.1.3). Catalysed by dihydrofolate reductase: dfrA.
  Dihydrofolate <=> Folate. Dihydrofolate + NADP+ <=> Folate + NADPH + H+ (R02236, EC 1.5.1.3). Catalysed by dihydrofolate reductase: dfrA.
  Thiamine => 5-(2-Hydroxyethyl)-4-methylthiazole + 4-Amino-5-hydroxymethyl-2-methylpyrimidine. Thiamine + H2O <=> 4-Amino-5-hydroxymethyl-2-methylpyrimidine + 5-(2-Hydroxyethyl)-4-methylthiazole + H+ (R02133, EC 3.5.99.2). Catalysed by thiaminase (transcriptional activator TenA): ORFID:SA1897 (SA1897).
  4-Amino-5-hydroxymethyl-2-methylpyrimidine => 4-Amino-2-methyl-5-(phosphooxymethyl)pyrimidine. ATP + 4-Amino-5-hydroxymethyl-2-methylpyrimidine <=> ADP + 4-Amino-2-methyl-5-(phosphooxymethyl)pyrimidine (R03471, EC 2.7.1.49). Catalysed by hydroxymethylpyrimidine/phosphomethylpyrimidine kinase: thiD.
  5-(2-Hydroxyethyl)-4-methylthiazole => 4-Methyl-5-(2-phosphooxyethyl)thiazole. ATP + 5-(2-Hydroxyethyl)-4-methylthiazole <=> ADP + 4-Methyl-5-(2-phosphooxyethyl)thiazole (R04448, EC 2.7.1.50). Catalysed by hydroxyethylthiazole kinase: thiM (SA1895).
  Enzyme N6-(dihydrolipoyl)lysine <=> Enzyme N6-(lipoyl)lysine. Enzyme N6-(dihydrolipoyl)lysine + NAD+ <=> Enzyme N6-(lipoyl)lysine + NADH + H+ (R07618, EC 1.8.1.4). Catalysed by dihydrolipoyl dehydrogenase: pdhD (SA0946), SA1349.
  Pyridoxal <=> Pyridoxal phosphate. ATP + Pyridoxal <=> ADP + Pyridoxal phosphate (R00174, EC 2.7.1.35). Catalysed by pyridoxine kinase: ORFID:SA0537 (SA0537).
  L-Methionine => S-Adenosyl-L-methionine. Orthophosphate + Diphosphate + S-Adenosyl-L-methionine <=> ATP + L-Methionine + H2O (R00177, EC 2.5.1.6). Catalysed by S-adenosylmethionine synthetase: metK (SA1608).
  Nicotinate => Nicotinate D-ribonucleotide. Nicotinate D-ribonucleotide + Diphosphate + ADP + Orthophosphate <=> Nicotinate + 5-Phospho-alpha-D-ribose 1-diphosphate + ATP + H2O + H+ (R01724, EC 6.3.4.21). Catalysed by nicotinate phosphoribosyltransferase: ORFID:SA1729 (SA1729).
  Pyridoxine <=> Pyridoxine phosphate. ATP + Pyridoxine <=> ADP + Pyridoxine phosphate (R01909, EC 2.7.1.35). Catalysed by pyridoxine kinase: ORFID:SA0537.
  L-Cysteine => [Enzyme]-S-sulfanylcysteine. [Enzyme]-cysteine + L-Cysteine <=> [Enzyme]-S-sulfanylcysteine + L-Alanine (R07460, EC 2.8.1.7). Catalysed by cysteine desulfurase: ORFID:SA1450 (SA1450), ORFID:SA1538 (SA1538).
  Octanoic acid => [Lipoyl-carrier protein E2]-N6-octanoyl-L-lysine. ATP + Octanoic acid + Lipoyl-carrier protein E2 <=> [Lipoyl-carrier protein E2]-N6-octanoyl-L-lysine + AMP + Diphosphate (R12429, EC 6.3.1.20). Catalysed by lipoate---protein ligase: ORFID:SA0316 (SA0316), ORFID:SA0884 (SA0884).
  7,8-Dihydrobiopterin => Tetrahydrobiopterin. Tetrahydrobiopterin + NADP+ <=> 7,8-Dihydrobiopterin + NADPH + H+ (R11765, EC 1.5.1.3). Catalysed by dihydrofolate reductase: dfrA.
  THF-polyglutamate <=> THF-polyglutamate. ATP + THF-polyglutamate(n) + L-Glutamate <=> ADP + Orthophosphate + THF-polyglutamate(n+1) (R04241, EC 6.3.2.17). Catalysed by dihydrofolate synthase / folylpolyglutamate synthase: folC.

## Modules complete in this genome
  Riboflavin biosynthesis, plants and bacteria, GTP => riboflavin/FMN/FAD (M00125)
  Tetrahydrofolate biosynthesis, GTP => THF (M00126)
  Adenine ribonucleotide biosynthesis, IMP => ADP,ATP (M00049)
  Pyrimidine ribonucleotide biosynthesis, UMP => UDP/UTP,CDP/CTP (M00052)
  C1-unit interconversion, prokaryotes (M00140)
  Menaquinone biosynthesis, chorismate (+ polyprenyl-PP) => menaquinol (M00116)
  Pantothenate biosynthesis, valine/L-aspartate => pantothenate (M00119)
  Coenzyme A biosynthesis, pantothenate => CoA (M00120)
  Biotin biosynthesis, pimeloyl-ACP/CoA => biotin (M00123)
  Biotin biosynthesis, BioW pathway, pimelate => pimeloyl-CoA => biotin (M00577)
  Lipoic acid biosynthesis, animals and bacteria, octanoyl-ACP => dihydrolipoyl-H => dihydrolipoyl-E2 (M00883)
  Molybdenum cofactor biosynthesis, GTP => molybdenum cofactor (M00880)
  Heme biosynthesis, bacteria, glutamyl-tRNA => coproporphyrin III => heme (M00926)
  Pyridoxal phosphate biosynthesis, R5P + glyceraldehyde-3P + glutamine => pyridoxal-P (M00916)
